Cardiolipin Biosynthesis CL(i-15:0/a-21:0/i-24:0/i-24:0) (SMP0425461)

Organism: Mus musculus
Category: Metabolite Pathway / Metabolic

Summary:
Cardiolipin (CL) is an important component of the inner mitochondrial membrane where it constitutes about 20% of the total lipid composition. It is essential for the optimal function of numerous enzymes that are involved in mitochondrial energy metabolism (Wikipedia). Cardiolipin biosynthesis occurs mainly in the mitochondria, but there also exists an alternative synthesis route for CDP-diacylglycerol that takes place in the endoplasmic reticulum. This second route may supplement this pathway. All membrane-localized enzymes are coloured dark green in the image. First, dihydroxyacetone phosphate (or glycerone phosphate) from glycolysis is used by the cytosolic enzyme glycerol-3-phosphate dehydrogenase [NAD(+)] to synthesize sn-glycerol 3-phosphate. Second, the mitochondrial outer membrane enzyme glycerol-3-phosphate acyltransferase esterifies an acyl-group to the sn-1 position of sn-glycerol 3-phosphate to form 1-acyl-sn-glycerol 3-phosphate (lysophosphatidic acid or LPA). Third, the enzyme 1-acyl-sn-glycerol-3-phosphate acyltransferase converts LPA into phosphatidic acid (PA or 1,2-diacyl-sn-glycerol 3-phosphate) by esterifying an acyl-group to the sn-2 position of the glycerol backbone. PA is then transferred to the inner mitochondrial membrane to continue cardiolipin synthesis. Fourth, magnesium-dependent phosphatidate cytidylyltransferase catalyzes the conversion of PA into CDP-diacylglycerol. Fifth, CDP-diacylglycerol--glycerol-3-phosphate 3-phosphatidyltransferase synthesizes phosphatidylglycerophosphate (PGP). Sixth, phosphatidylglycerophosphatase and protein-tyrosine phosphatase dephosphorylates PGP to form phosphatidylglycerol (PG). Last, cardiolipin synthase catalyzes the synthesis of cardiolipin by transferring a phosphatidyl group from a second CDP-diacylglycerol to PG. It requires a divalent metal cation cofactor.

References:
PMID 3027100, PMID 3755721, PMID 3015943, PMID 1721057, PMID 16682971, PMID 16141072